PWY-8279 in an organism or community that the file does not name
Subsystem of BV (cumbof/muODE), a genome-scale metabolic model of an organism or community that the file does not name. It holds 113 reactions and 13 genes.

- ATP + CoA + Butyrate => H+ + AMP + PPi + Butyryl-CoA in the cytosol. Butanoate:CoA ligase (AMP-forming) (EC 6.2.1.2, 6.2.1.3), encoded by CP000139_1_1513 or CP000139_1_2746 or CP000139_1_9. KEGG R01176; MetaNetX MNXR106852.
- ATP + CoA + Palmitate => H+ + AMP + PPi + Palmitoyl-CoA in the cytosol. Palmitate:CoA ligase (AMP-forming) (EC 6.2.1.2, 6.2.1.3), encoded by CP000139_1_1513 or CP000139_1_2746 or CP000139_1_9. KEGG R01280; MetaNetX MNXR99153.
- ATP + CoA + fa1 => AMP + PPi + fa1coa in the cytosol. FACOAL140(ISO) (EC 6.2.1.2, 6.2.1.3), encoded by CP000139_1_1513 or CP000139_1_2746 or CP000139_1_9.
- ATP + CoA + fa4 => AMP + PPi + fa4coa in the cytosol. FACOAL150(anteiso) (EC 6.2.1.2, 6.2.1.3), encoded by CP000139_1_1513 or CP000139_1_2746 or CP000139_1_9.
- ATP + CoA + fa3 => AMP + PPi + fa3coa in the cytosol. FACOAL150(ISO) (EC 6.2.1.2, 6.2.1.3), encoded by CP000139_1_1513 or CP000139_1_2746 or CP000139_1_9.
- ATP + CoA + fa6 => AMP + PPi + fa6coa in the cytosol. FACOAL160(ISO) (EC 6.2.1.2, 6.2.1.3), encoded by CP000139_1_1513 or CP000139_1_2746 or CP000139_1_9.
- ATP + CoA + fa12 => AMP + PPi + fa12coa in the cytosol. FACOAL170(anteiso) (EC 6.2.1.2, 6.2.1.3), encoded by CP000139_1_1513 or CP000139_1_2746 or CP000139_1_9.
- ATP + CoA + fa11 => AMP + PPi + fa11coa in the cytosol. FACOAL170(ISO) (EC 6.2.1.2, 6.2.1.3), encoded by CP000139_1_1513 or CP000139_1_2746 or CP000139_1_9.
- (R)-3-Hydroxybutanoyl-[acyl-carrier protein] => H2O + But-2-enoyl-[acyl-carrier protein] in the cytosol. (3R)-3-Hydroxybutanoyl-[acyl-carrier-protein] hydro-lyase (EC 4.2.1.59), encoded by CP000139_1_102. KEGG R04428; MetaNetX MNXR94886.
- H+ + NADPH + But-2-enoyl-[acyl-carrier protein] => NADP + Butyryl-ACP in the cytosol. Butyryl-[acyl-carrier protein]:malonyl-CoA C-acyltransferase(decarboxylating, oxoacyl- and enoyl-reducing and thioester-hydrolysing) (EC 1.3.1.10, 1.3.1.104, 1.3.1.39), encoded by CP000139_1_2818. KEGG R04430; MetaNetX MNXR108884.
- H+ + Butyryl-ACP + Malonyl-acyl-carrierprotein- => CO2 + 3-Oxohexanoyl-[acp] + ACP in the cytosol. butyryl-[acyl-carrier protein]:malonyl-[acyl-carrier-protein] C-acyltransferase (decarboxylating) (EC 2.3.1.85, 2.3.1.86), encoded by CP000139_1_1023 or CP000139_1_1031 or CP000139_1_1062 or CP000139_1_1513 or CP000139_1_2746 or CP000139_1_397 or CP000139_1_467 or CP000139_1_9. KEGG R04952; MetaNetX MNXR109245.
- NADP + D-3-Hydroxyhexanoyl-[acp] <=> H+ + NADPH + 3-Oxohexanoyl-[acp] in the cytosol. (3R)-3-Hydroxyhexanoyl-[acyl-carrier-protein]:NADP+ oxidoreductase (EC 2.3.1.85, 2.3.1.86), encoded by CP000139_1_1022 or CP000139_1_1513 or CP000139_1_2746 or CP000139_1_397 or CP000139_1_9. KEGG R04953; MetaNetX MNXR94952.
- (R)-3-Hydroxyacyl-[acyl-carrier protein] <=> H2O + But-2-enoyl-[acyl-carrier protein] in the cytosol. 3-hydroxyacyl-[acyl-carrier-protein] dehydratase (n-C4:0) (EC 4.2.1.59), encoded by CP000139_1_102.
- D-3-Hydroxyhexanoyl-[acp] <=> H2O + (2E)-Hexenoyl-[acp] in the cytosol. (3R)-3-Hydroxybutanoyl-[acyl-carrier-protein] hydro-lyase (EC 2.3.1.85, 2.3.1.86), encoded by CP000139_1_102 or CP000139_1_1513 or CP000139_1_2746 or CP000139_1_397 or CP000139_1_9. KEGG R04954; MetaNetX MNXR94887.
- H+ + NADPH + (2E)-Hexenoyl-[acp] => NADP + Hexanoyl-ACP in the cytosol. Hexanoyl-[acyl-carrier protein]:oxoacyl- and enoyl-reducing and thioester-hydrolysing) (EC 2.3.1.85, 2.3.1.86), encoded by CP000139_1_1513 or CP000139_1_2746 or CP000139_1_2818 or CP000139_1_9. KEGG R04956; MetaNetX MNXR109247.
- H+ + Hexanoyl-ACP + Malonyl-acyl-carrierprotein- => CO2 + 3-oxooctanoyl-acp + ACP in the cytosol. hexanoyl-[acyl-carrier protein]:malonyl-[acyl-carrier-protein] C-acyltransferase (decarboxylating) (EC 2.3.1.85, 2.3.1.86), encoded by CP000139_1_1023 or CP000139_1_1031 or CP000139_1_1062 or CP000139_1_1513 or CP000139_1_2746 or CP000139_1_397 or CP000139_1_467 or CP000139_1_9. KEGG R04957; MetaNetX MNXR109248.
- NADP + (R)-3-Hydroxyoctanoyl-[acyl-carrier protein] <=> H+ + NADPH + 3-oxooctanoyl-acp in the cytosol. (3R)-3-Hydroxyoctanoyl-[acyl-carrier-protein]:NADP+ oxidoreductase (EC 2.3.1.85, 2.3.1.86), encoded by CP000139_1_1022 or CP000139_1_1513 or CP000139_1_2746 or CP000139_1_397 or CP000139_1_9. KEGG R04536; MetaNetX MNXR94953.
- R-3-hydroxypalmitoyl-acyl-carrierprotein- <=> H2O + (2E)-Hexadecenoyl-[acp] in the cytosol. (3R)-3-Hydroxypalmitoyl-[acyl-carrier-protein] hydro-lyase (EC 2.3.1.85, 2.3.1.86), encoded by CP000139_1_102 or CP000139_1_1513 or CP000139_1_2746 or CP000139_1_397 or CP000139_1_9. KEGG R04544; MetaNetX MNXR94881.
- H+ + NADPH + (2E)-Hexadecenoyl-[acp] => NADP + hexadecanoyl-acp in the cytosol. Hexadecanoyl-[acyl-carrier protein:malonyl-CoA C-acyltransferase(decarboxylating, oxoacyl- and enoyl-reducing and thioester-hydrolysing) (EC 2.3.1.85, 2.3.1.86), encoded by CP000139_1_1513 or CP000139_1_2746 or CP000139_1_2818 or CP000139_1_9. KEGG R04970; MetaNetX MNXR109259.
- H+ + NADPH + (2E)-Hexadecenoyl-[acp] <=> NADP + Palmitoyl-ACP in the cytosol. trans hexadecenoyl-[acp] reductase (NADPH, B-specific) (EC 1.3.1.10, 1.3.1.104, 1.3.1.39), encoded by CP000139_1_2818.
- H+ + Malonyl-acyl-carrierprotein- + Palmitoyl-ACP => CO2 + ACP + 3-Oxooctadecanoyl-[acyl-carrier protein] in the cytosol. 3-oxoacyl-[acyl-carrier-protein] synthase (n-C18:0) (EC 2.3.1.179, 2.3.1.41), encoded by CP000139_1_1023 or CP000139_1_1031 or CP000139_1_1062.
- H+ + NADPH + 3-Oxooctadecanoyl-[acyl-carrier protein] <=> NADP + R-3-Hydroxyoctadecanoyl-acyl-carrierprotein- in the cytosol. 3-oxoacyl-[acyl-carrier-protein] reductase (n-C18:0) (EC 1.1.1.100), encoded by CP000139_1_1022 or CP000139_1_397.
- R-3-Hydroxyoctadecanoyl-acyl-carrierprotein- => H2O + trans-octadec-2-enoyl-[acyl-carrier protein] in the cytosol. 3-hydroxyacyl-[acyl-carrier-protein] dehydratase (n-C18:0) (EC 4.2.1.59), encoded by CP000139_1_102. KEGG R07764; MetaNetX MNXR94883.
- (R)-3-Hydroxyoctanoyl-[acyl-carrier protein] => H2O + (2E)-Octenoyl-[acp] in the cytosol. (3R)-3-Hydroxybutanoyl-[acyl-carrier-protein] hydro-lyase (EC 2.3.1.85, 2.3.1.86), encoded by CP000139_1_102 or CP000139_1_1513 or CP000139_1_2746 or CP000139_1_397 or CP000139_1_9. KEGG R04537; MetaNetX MNXR94888.
- H+ + NADPH + (2E)-Octenoyl-[acp] => NADP + Octanoyl-ACP in the cytosol. Octanoyl-[acyl-carrier protein]:malonyl-CoA C-acyltransferase(decarboxylating, oxoacyl- and enoyl-reducing and thioester-hydrolysing) (EC 2.3.1.85, 2.3.1.86), encoded by CP000139_1_1513 or CP000139_1_2746 or CP000139_1_2818 or CP000139_1_9. KEGG R04959; MetaNetX MNXR109250.
- H+ + Octanoyl-ACP + Malonyl-acyl-carrierprotein- => CO2 + 3-oxodecanoyl-acp + ACP in the cytosol. Octanoyl-[acyl-carrier protein]:malonyl-[acyl-carrier-protein] C-acyltransferase (decarboxylating) (EC 2.3.1.85, 2.3.1.86), encoded by CP000139_1_1023 or CP000139_1_1031 or CP000139_1_1062 or CP000139_1_1513 or CP000139_1_2746 or CP000139_1_397 or CP000139_1_467 or CP000139_1_9. KEGG R04960; MetaNetX MNXR109251.
- H+ + NADPH + 3-oxodecanoyl-acp => NADP + (R)-3-Hydroxydecanoyl-[acyl-carrier protein] in the cytosol. (3R)-3-Hydroxydecanoyl-[acyl-carrier-protein]:NADP+ oxidoreductase (EC 2.3.1.85, 2.3.1.86), encoded by CP000139_1_1022 or CP000139_1_1513 or CP000139_1_2746 or CP000139_1_397 or CP000139_1_9. KEGG R04534; MetaNetX MNXR94941.
- (R)-3-Hydroxydecanoyl-[acyl-carrier protein] <=> H2O + (2E)-Decenoyl-[acp] in the cytosol. (3R)-3-Hydroxybutanoyl-[acyl-carrier-protein] hydro-lyase (EC 2.3.1.85, 2.3.1.86), encoded by CP000139_1_102 or CP000139_1_1513 or CP000139_1_2746 or CP000139_1_397 or CP000139_1_9. KEGG R04535; MetaNetX MNXR94876.
- H+ + NADPH + (2E)-Decenoyl-[acp] => NADP + Decanoyl-ACP in the cytosol. Decanoyl-[acyl-carrier protein]:malonyl-CoA C-acyltransferase(decarboxylating, oxoacyl- and enoyl-reducing and thioester-hydrolysing) (EC 2.3.1.85, 2.3.1.86), encoded by CP000139_1_1513 or CP000139_1_2746 or CP000139_1_2818 or CP000139_1_9. KEGG R04962; MetaNetX MNXR109253.
- H+ + Decanoyl-ACP + Malonyl-acyl-carrierprotein- => CO2 + 3-oxododecanoyl-acp + ACP in the cytosol. Decanoyl-[acyl-carrier protein]:malonyl-[acyl-carrier-protein] C-acyltransferase (decarboxylating) (EC 2.3.1.85, 2.3.1.86), encoded by CP000139_1_1023 or CP000139_1_1031 or CP000139_1_1062 or CP000139_1_1513 or CP000139_1_2746 or CP000139_1_397 or CP000139_1_467 or CP000139_1_9. KEGG R04963; MetaNetX MNXR109254.
- NADP + D-3-Hydroxydodecanoyl-[acp] <=> H+ + NADPH + 3-oxododecanoyl-acp in the cytosol. (3R)-3-Hydroxydodecanoyl-[acyl-carrier-protein]:NADP+ oxidoreductase (EC 2.3.1.85, 2.3.1.86), encoded by CP000139_1_1022 or CP000139_1_1513 or CP000139_1_2746 or CP000139_1_397 or CP000139_1_9. KEGG R04964; MetaNetX MNXR94942.
- H2O + Decanoyl-ACP => H+ + ACP + Decanoate in the cytosol. fatty-acyl-ACP hydrolase (EC 3.1.2.14), no gene assigned. KEGG R08158; MetaNetX MNXR111735.
- ATP + CoA + Decanoate => H+ + AMP + PPi + Decanoyl-CoA in the cytosol. fatty-acid--CoA ligase (decanoate), peroxisomal (EC 6.2.1.2, 6.2.1.3), encoded by CP000139_1_1513 or CP000139_1_2746 or CP000139_1_9. MetaNetX MNXR118203.
- H2O + Octanoyl-ACP => H+ + ACP + octanoate in the cytosol. fatty-acyl-ACP hydrolase (EC 3.1.2.14), no gene assigned. KEGG R08157; MetaNetX MNXR111734.
- ATP + CoA + octanoate => H+ + AMP + PPi + Octanoyl-CoA in the cytosol. octanoyl-CoA ligase (EC 6.2.1.2, 6.2.1.3), encoded by CP000139_1_1513 or CP000139_1_2746 or CP000139_1_9. MetaNetX MNXR99205.
- HMA <=> H2O + (2E)-Tetradecenoyl-[acp] in the cytosol. (3R)-3-Hydroxypalmitoyl-[acyl-carrier-protein] hydro-lyase (EC 2.3.1.85, 2.3.1.86), encoded by CP000139_1_102 or CP000139_1_1513 or CP000139_1_2746 or CP000139_1_397 or CP000139_1_9. KEGG R04568; MetaNetX MNXR94879.
- H+ + NADPH + (2E)-Tetradecenoyl-[acp] => NADP + Myristoyl-ACP in the cytosol. Tetradecanoyl-[acyl-carrier protein]:malonyl-CoA C-acyltransferase(decarboxylating, oxoacyl- and enoyl-reducing and thioester-hydrolysing) (EC 2.3.1.85, 2.3.1.86), encoded by CP000139_1_1513 or CP000139_1_2746 or CP000139_1_2818 or CP000139_1_9. KEGG R04967; MetaNetX MNXR109256.
- H+ + Myristoyl-ACP + Malonyl-acyl-carrierprotein- => CO2 + 3-oxohexadecanoyl-acp + ACP in the cytosol. Tetradecanoyl-[acyl-carrier protein]:malonyl-[acyl-carrier-protein] C-acyltransferase (decarboxylating) (EC 2.3.1.85, 2.3.1.86), encoded by CP000139_1_1023 or CP000139_1_1031 or CP000139_1_1062 or CP000139_1_1513 or CP000139_1_2746 or CP000139_1_397 or CP000139_1_467 or CP000139_1_9. KEGG R04968; MetaNetX MNXR109257.
- NADP + R-3-hydroxypalmitoyl-acyl-carrierprotein- <=> H+ + NADPH + 3-oxohexadecanoyl-acp in the cytosol. (3R)-3-Hydroxypalmitoyl-[acyl-carrier-protein]:NADP+ oxidoreductase (EC 2.3.1.85, 2.3.1.86), encoded by CP000139_1_1022 or CP000139_1_1513 or CP000139_1_2746 or CP000139_1_397 or CP000139_1_9. KEGG R04543; MetaNetX MNXR94946.
- H2O + Myristoyl-ACP => H+ + ACP + Myristic acid in the cytosol. fatty-acyl-ACP hydrolase (EC 3.1.2.14), no gene assigned. KEGG R08159; MetaNetX MNXR111736.
- ATP + CoA + Myristic acid => H+ + AMP + PPi + Myristoyl-CoA in the cytosol. acyl-coenzyme A ligase (EC 6.2.1.2, 6.2.1.3), encoded by CP000139_1_1513 or CP000139_1_2746 or CP000139_1_9.
- NADP + (R)-3-Hydroxybutanoyl-[acyl-carrier protein] <=> H+ + NADPH + Acetoacetyl-ACP in the cytosol. (3R)-3-Hydroxybutanoyl-[acyl-carrier protein]:NADP+ oxidoreductase (EC 2.3.1.85, 2.3.1.86), encoded by CP000139_1_1022 or CP000139_1_1513 or CP000139_1_2746 or CP000139_1_397 or CP000139_1_9. KEGG R04533; MetaNetX MNXR94951.
- NADP + HMA <=> H+ + NADPH + 3-oxotetradecanoyl-acp in the cytosol. (3R)-3-Hydroxytetradecanoyl-[acyl-carrier-protein]:NADP+ oxidoreductase (EC 2.3.1.85, 2.3.1.86), encoded by CP000139_1_1022 or CP000139_1_1513 or CP000139_1_2746 or CP000139_1_397 or CP000139_1_9. KEGG R04566; MetaNetX MNXR94944.
- H+ + Malonyl-acyl-carrierprotein- + Acetyl-ACP => CO2 + Acetoacetyl-ACP + ACP in the cytosol. Acyl-[acyl-carrier-protein]:malonyl-[acyl-carrier-protein] C-acyltransferase (decarboxylating) (EC 2.3.1.85, 2.3.1.86), encoded by CP000139_1_1023 or CP000139_1_1031 or CP000139_1_1062 or CP000139_1_1513 or CP000139_1_2746 or CP000139_1_397 or CP000139_1_467 or CP000139_1_9. KEGG R04355; MetaNetX MNXR100912.
- H+ + NADPH + (2E)-Dodecenoyl-[acp] => NADP + Dodecanoyl-ACP in the cytosol. Dodecanoyl-[acyl-carrier protein]: malonyl-CoA C-acyltransferase(decarboxylating, oxoacyl- and enoyl-reducing and thioester-hydrolysing) (EC 2.3.1.85, 2.3.1.86), encoded by CP000139_1_1513 or CP000139_1_2746 or CP000139_1_2818 or CP000139_1_9. KEGG R04725; MetaNetX MNXR109081.
- H+ + Dodecanoyl-ACP + Malonyl-acyl-carrierprotein- => CO2 + 3-oxotetradecanoyl-acp + ACP in the cytosol. dodecanoyl-[acyl-carrier-protein]:malonyl-[acyl-carrier-protein] C-acyltransferase (decarboxylating) (EC 2.3.1.85, 2.3.1.86), encoded by CP000139_1_1023 or CP000139_1_1031 or CP000139_1_1062 or CP000139_1_1513 or CP000139_1_2746 or CP000139_1_397 or CP000139_1_467 or CP000139_1_9. KEGG R04726; MetaNetX MNXR109082.
- H2O + Dodecanoyl-ACP => H+ + ACP + ddca in the cytosol. Dodecanoyl-[acyl-carrier-protein] hydrolase (EC 3.1.2.21), encoded by CP000139_1_2510 or CP000139_1_3055. KEGG R04014; MetaNetX MNXR108591.
- ATP + CoA + ddca => H+ + AMP + PPi + Lauroyl-CoA in the cytosol. acyl-coenzyme A ligase (EC 6.2.1.2, 6.2.1.3), encoded by CP000139_1_1513 or CP000139_1_2746 or CP000139_1_9. MetaNetX MNXR120051.
- H+ + NADPH + 4-methyl-3-oxo-hexanoyl-ACP <=> NADP + 4-methyl-3-hydroxy-hexanoyl-ACP in the cytosol. 4-methyl-3-oxo-hexanoyl-ACP:NADP+ oxidoreductase (EC 1.1.1.100), encoded by CP000139_1_1022 or CP000139_1_397.
- H+ + NADPH + 6-methyl-3-oxo-octanoyl-ACP <=> NADP + 6-methyl-3-hydroxy-octanoyl-ACP in the cytosol. 6-methyl-3-oxo-octanoyl-ACP:NADP+ oxidoreductase (EC 1.1.1.100), encoded by CP000139_1_1022 or CP000139_1_397.
- H+ + NADPH + 8-methyl-3-oxo-decanoyl-ACP <=> NADP + 8-methyl-3-hydroxy-decanoyl-ACP in the cytosol. 8-methyl-3-oxo-decanoyl-ACP:NADP+ oxidoreductase (EC 1.1.1.100), encoded by CP000139_1_1022 or CP000139_1_397.
- H+ + NADPH + 10-methyl-3-oxo-dodecanoyl-ACP <=> NADP + 10-methyl-3-hydroxy-dodecanoyl-ACP in the cytosol. 10-methyl-3-oxo-dodecanoyl-ACP:NADP+ oxidoreductase (EC 1.1.1.100), encoded by CP000139_1_1022 or CP000139_1_397.
- H+ + NADPH + 12-methyl-3-oxo-tetra-decanoyl-ACP <=> NADP + 12-methyl-3-hydroxy-tetra-decanoyl-ACP in the cytosol. 12-methyl-3-oxo-tetra-decanoyl-ACP:NADP+ oxidoreductase (EC 1.1.1.100), encoded by CP000139_1_1022 or CP000139_1_397.
- H+ + NADPH + 14-methyl-3-oxo-hexa-decanoyl-ACP <=> NADP + 14-methyl-3-hydroxy-hexa-decanoyl-ACP in the cytosol. 14-methyl-3-oxo-hexa-decanoyl-ACP:NADP+ oxidoreductase (EC 1.1.1.100), encoded by CP000139_1_1022 or CP000139_1_397.
- H+ + NADPH + 5-methyl-3-oxo-hexanoyl-ACP <=> NADP + 5-methyl-3-hydroxy-hexanoyl-ACP in the cytosol. 5-methyl-3-oxo-hexanoyl-ACP:NADP+ oxidoreductase (EC 1.1.1.100), encoded by CP000139_1_1022 or CP000139_1_397.
- H+ + NADPH + 7-methyl-3-oxo-octanoyl-ACP <=> NADP + 7-methyl-3-hydroxy-octanoyl-ACP in the cytosol. 7-methyl-3-oxo-octanoyl-ACP:NADP+ oxidoreductase (EC 1.1.1.100), encoded by CP000139_1_1022 or CP000139_1_397.
- H+ + NADPH + 9-methyl-3-oxo-decanoyl-ACP <=> NADP + 9-methyl-3-hydroxy-decanoyl-ACP in the cytosol. 9-methyl-3-oxo-decanoyl-ACP:NADP+ oxidoreductase (EC 1.1.1.100), encoded by CP000139_1_1022 or CP000139_1_397.
- H+ + NADPH + 11-methyl-3-oxo-dodecanoyl-ACP <=> NADP + 11-methyl-3-hydroxy-dodecanoyl-ACP in the cytosol. 11-methyl-3-oxo-dodecanoyl-ACP:NADP+ oxidoreductase (EC 1.1.1.100), encoded by CP000139_1_1022 or CP000139_1_397.
- H+ + NADPH + 13-methyl-3-oxo-tetra-decanoyl-ACP <=> NADP + 13-methyl-3-hydroxy-tetra-decanoyl-ACP in the cytosol. 13-methyl-3-oxo-tetra-decanoyl-ACP:NADP+ oxidoreductase (EC 1.1.1.100), encoded by CP000139_1_1022 or CP000139_1_397.
- H+ + NADPH + 15-methyl-3-oxo-hexa-decanoyl-ACP <=> NADP + 15-methyl-3-hydroxy-hexa-decanoyl-ACP in the cytosol. 15-methyl-3-oxo-hexa-decanoyl-ACP:NADP+ oxidoreductase (EC 1.1.1.100), encoded by CP000139_1_1022 or CP000139_1_397.
- H+ + NADPH + 4-methyl-3-oxo-pentanoyl-ACP <=> NADP + 4-methyl-3-hydroxy-pentanoyl-ACP in the cytosol. 4-methyl-3-oxo-pentanoyl-ACP:NADP+ oxidoreductase (EC 1.1.1.100), encoded by CP000139_1_1022 or CP000139_1_397.
- H+ + NADPH + 6-methyl-3-oxo-heptanoyl-ACP <=> NADP + 6-methyl-3-hydroxy-heptanoyl-ACP in the cytosol. 6-methyl-3-oxo-heptanoyl-ACP:NADP+ oxidoreductase (EC 1.1.1.100), encoded by CP000139_1_1022 or CP000139_1_397.
- H+ + NADPH + 8-methyl-3-oxo-nonanoyl-ACP <=> NADP + 8-methyl-3-hydroxy-nonanoyl-ACP in the cytosol. 8-methyl-3-oxo-nonanoyl-ACP:NADP+ oxidoreductase (EC 1.1.1.100), encoded by CP000139_1_1022 or CP000139_1_397.
- H+ + NADPH + 10-methyl-3-oxo-undecanoyl-ACP <=> NADP + 10-methyl-3-hydroxy-undecanoyl-ACP in the cytosol. 10-methyl-3-oxo-undecanoyl-ACP:NADP+ oxidoreductase (EC 1.1.1.100), encoded by CP000139_1_1022 or CP000139_1_397.
- H+ + NADPH + 12-methyl-3-oxo-tridecanoyl-ACP <=> NADP + 12-methyl-3-hydroxy-tridecanoyl-ACP in the cytosol. 12-methyl-3-oxo-tridecanoyl-ACP:NADP+ oxidoreductase (EC 1.1.1.100), encoded by CP000139_1_1022 or CP000139_1_397.
- H+ + NADPH + 14-methyl-3-oxo-pentadecanoyl-ACP <=> NADP + 14-methyl-3-hydroxy-pentadecanoyl-ACP in the cytosol. 14-methyl-3-oxo-pentadecanoyl-ACP:NADP+ oxidoreductase (EC 1.1.1.100), encoded by CP000139_1_1022 or CP000139_1_397.
- H+ + NADPH + 3-Oxooctodecanoyl-ACP <=> NADP + 3-Hydroxyoctodecanoyl-ACP in the cytosol. 3-Hydroxyoctodecanoyl-ACP:NADP+ oxidoreductase (EC 1.1.1.100), encoded by CP000139_1_1022 or CP000139_1_397.
- H+ + NADPH + trans-2,3-Dehydroacyl-[acyl-carrier protein] => NADP + Acyl-[acyl-carrier protein] in the cytosol. Acyl-[acyl-carrier protein]:NADP+ oxidoreductase (A-specific) (EC 1.3.1.10, 1.3.1.104, 1.3.1.39), encoded by CP000139_1_2818. KEGG R01404; MetaNetX MNXR106971.
- R-3-hydroxypalmitoyl-acyl-carrierprotein- <=> H2O + 2-Hexadecenoyl-[acyl-carrier protein] in the cytosol. (3R)-3-Hydroxypalmitoyl-[acyl-carrier protein] hydro-lyase (EC 4.2.1.59), encoded by CP000139_1_102.
- H+ + Malonyl-acyl-carrierprotein- + cis-dec-3-enoyl-[acyl-carrier protein] => CO2 + ACP + 3-oxo-cis-dodec-5-enoyl-[acyl-carrier protein] in the cytosol. 3-oxoacyl-[acyl-carrier-protein] synthase (n-C12:1) (EC 2.3.1.179, 2.3.1.41), encoded by CP000139_1_1023 or CP000139_1_1031 or CP000139_1_1062.
- H+ + NADPH + 3-oxo-cis-dodec-5-enoyl-[acyl-carrier protein] <=> NADP + (R)-3-hydroxy-cis-dodec-5-enoyl-[acyl-carrier protein] in the cytosol. 3-oxoacyl-[acyl-carrier-protein] reductase (n-C12:1) (EC 1.1.1.100), encoded by CP000139_1_1022 or CP000139_1_397.
- (R)-3-hydroxy-cis-dodec-5-enoyl-[acyl-carrier protein] => H2O + trans-3-cis-5-dodecenoyl-[acyl-carrier protein] in the cytosol. 3-hydroxyacyl-[acyl-carrier-protein] dehydratase (n-C12:1) (EC 4.2.1.59), encoded by CP000139_1_102.
- H+ + NADPH + trans-3-cis-5-dodecenoyl-[acyl-carrier protein] <=> NADP + cis-dodec-5-enoyl-[acyl-carrier protein] in the cytosol. enoyl-[acyl-carrier-protein] reductase (NADPH) (n-C12:1) (EC 1.3.1.10, 1.3.1.104, 1.3.1.39), encoded by CP000139_1_2818.
- H+ + Malonyl-acyl-carrierprotein- + cis-dodec-5-enoyl-[acyl-carrier protein] => CO2 + ACP + 3-oxo-cis-myristol-7-eoyl-[acyl-carrier protein] in the cytosol. 3-oxoacyl-[acyl-carrier-protein] synthase (n-C14:1) (EC 2.3.1.179, 2.3.1.41), encoded by CP000139_1_1023 or CP000139_1_1031 or CP000139_1_1062.
- H+ + NADPH + 3-oxo-cis-myristol-7-eoyl-[acyl-carrier protein] <=> NADP + (R)-3-hydroxy-cis-myristol-7-eoyl-[acyl-carrier protein] in the cytosol. 3-oxoacyl-[acyl-carrier-protein] reductase (n-C14:1) (EC 1.1.1.100), encoded by CP000139_1_1022 or CP000139_1_397.
- (R)-3-hydroxy-cis-myristol-7-eoyl-[acyl-carrier protein] => H2O + trans-3-cis-7-myristoleoyl-[acyl-carrier protein] in the cytosol. 3-hydroxyacyl-[acyl-carrier-protein] dehydratase (n-C14:1) (EC 4.2.1.59), encoded by CP000139_1_102.
- H+ + NADPH + trans-3-cis-7-myristoleoyl-[acyl-carrier protein] <=> NADP + Tetradecenoyl-ACP in the cytosol. enoyl-[acyl-carrier-protein] reductase (NADPH) (n-C14:1) (EC 1.3.1.10, 1.3.1.104, 1.3.1.39), encoded by CP000139_1_2818.
- H+ + Malonyl-acyl-carrierprotein- + Tetradecenoyl-ACP => CO2 + ACP + 3-oxo-cis-palm-9-eoyl-[acyl-carrier protein] in the cytosol. 3-oxoacyl-[acyl-carrier-protein] synthase (n-C16:1) (EC 2.3.1.179, 2.3.1.41), encoded by CP000139_1_1023 or CP000139_1_1031 or CP000139_1_1062.
- H+ + NADPH + 3-oxo-cis-palm-9-eoyl-[acyl-carrier protein] <=> NADP + (R)-3-hydroxy-cis-palm-9-eoyl-[acyl-carrier protein] in the cytosol. 3-oxoacyl-[acyl-carrier-protein] reductase (n-C16:1) (EC 1.1.1.100), encoded by CP000139_1_1022 or CP000139_1_397.
- (R)-3-hydroxy-cis-palm-9-eoyl-[acyl-carrier protein] => H2O + trans-3-cis-9-palmitoleoyl-[acyl-carrier protein] in the cytosol. 3-hydroxyacyl-[acyl-carrier-protein] dehydratase (n-C16:1) (EC 4.2.1.59), encoded by CP000139_1_102.
- H+ + NADPH + trans-3-cis-9-palmitoleoyl-[acyl-carrier protein] <=> NADP + Hexadecenoyl-ACP in the cytosol. enoyl-[acyl-carrier-protein] reductase (NADPH) (n-C16:1) (EC 1.3.1.10, 1.3.1.104, 1.3.1.39), encoded by CP000139_1_2818.
- H+ + Malonyl-acyl-carrierprotein- + Hexadecenoyl-ACP => CO2 + ACP + 3-oxo-cis-vacc-11-enoyl-[acyl-carrier protein] in the cytosol. 3-oxoacyl-[acyl-carrier-protein] synthase (n-C18:1) (EC 2.3.1.179, 2.3.1.41), encoded by CP000139_1_1023 or CP000139_1_1031 or CP000139_1_1062.
- H+ + NADPH + 3-oxo-cis-vacc-11-enoyl-[acyl-carrier protein] <=> NADP + (R)-3-hydroxy-cis-vacc-11-enoyl-[acyl-carrier protein] in the cytosol. 3-oxoacyl-[acyl-carrier-protein] reductase (n-C18:1) (EC 1.1.1.100), encoded by CP000139_1_1022 or CP000139_1_397.
- (R)-3-hydroxy-cis-vacc-11-enoyl-[acyl-carrier protein] => H2O + trans-3-cis-11-vacceoyl-[acyl-carrier protein] in the cytosol. 3-hydroxyacyl-[acyl-carrier-protein] dehydratase (n-C18:1) (EC 4.2.1.59), encoded by CP000139_1_102.
- H+ + NADPH + trans-3-cis-11-vacceoyl-[acyl-carrier protein] <=> NADP + Octadecenoyl-ACP in the cytosol. enoyl-[acyl-carrier-protein] reductase (NADPH) (n-C18:1) (EC 1.3.1.10, 1.3.1.104, 1.3.1.39), encoded by CP000139_1_2818.
- ATP [cytosol] + CoA [cytosol] + H+ [extracellular space] + Decanoate [extracellular space] => 2 H+ [cytosol] + AMP [cytosol] + PPi [cytosol] + Decanoyl-CoA [cytosol]. fatty-acid-CoA ligase (decanoate transport via vectoral Co-A coupling) (EC 6.2.1.2, 6.2.1.3), encoded by CP000139_1_1513 or CP000139_1_2746 or CP000139_1_9.
- ATP [cytosol] + CoA [cytosol] + H+ [extracellular space] + ddca [extracellular space] => 2 H+ [cytosol] + AMP [cytosol] + PPi [cytosol] + Lauroyl-CoA [cytosol]. fatty-acid-CoA ligase (dodecanoate transport via vectoral Co-A coupling) (EC 6.2.1.2, 6.2.1.3), encoded by CP000139_1_1513 or CP000139_1_2746 or CP000139_1_9.
- ATP [cytosol] + CoA [cytosol] + H+ [extracellular space] + Myristic acid [extracellular space] => 2 H+ [cytosol] + AMP [cytosol] + PPi [cytosol] + Myristoyl-CoA [cytosol]. fatty-acid-CoA ligase (tetradecanoate transport via vectoral Co-A coupling) (EC 6.2.1.2, 6.2.1.3), encoded by CP000139_1_1513 or CP000139_1_2746 or CP000139_1_9.
- ATP [cytosol] + CoA [cytosol] + H+ [extracellular space] + tetradecenoate [extracellular space] => H+ [cytosol] + AMP [cytosol] + PPi [cytosol] + Tetradecenoyl-CoA [cytosol]. fatty-acid-CoA ligase (tetradecenoate transport via vectoral Co-A coupling) (EC 6.2.1.2, 6.2.1.3), encoded by CP000139_1_1513 or CP000139_1_2746 or CP000139_1_9.
- ATP [cytosol] + CoA [cytosol] + H+ [extracellular space] + Palmitate [extracellular space] => 2 H+ [cytosol] + AMP [cytosol] + PPi [cytosol] + Palmitoyl-CoA [cytosol]. fatty-acid-CoA ligase (hexadecanoate transport via vectoral Co-A coupling) (EC 6.2.1.2, 6.2.1.3), encoded by CP000139_1_1513 or CP000139_1_2746 or CP000139_1_9.
- ATP [cytosol] + CoA [cytosol] + H+ [extracellular space] + hexadecenoate [extracellular space] => H+ [cytosol] + AMP [cytosol] + PPi [cytosol] + Hexadecenoyl-CoA [cytosol]. fatty-acid-CoA ligase (hexadecenoate transport via vectoral Co-A coupling) (EC 6.2.1.2, 6.2.1.3), encoded by CP000139_1_1513 or CP000139_1_2746 or CP000139_1_9.
- ATP [cytosol] + CoA [cytosol] + H+ [extracellular space] + ocdca [extracellular space] => 2 H+ [cytosol] + AMP [cytosol] + PPi [cytosol] + strcoa [cytosol]. fatty-acid-CoA ligase (octadecanoate transport via vectoral Co-A coupling) (EC 6.2.1.2, 6.2.1.3), encoded by CP000139_1_1513 or CP000139_1_2746 or CP000139_1_9.
- ATP [cytosol] + CoA [cytosol] + H+ [extracellular space] + octadecenoate [extracellular space] => H+ [cytosol] + AMP [cytosol] + PPi [cytosol] + Octadecenoyl-CoA [cytosol]. fatty-acid-CoA ligase (octadecenoate transport via vectoral Co-A coupling) (EC 6.2.1.2, 6.2.1.3), encoded by CP000139_1_1513 or CP000139_1_2746 or CP000139_1_9.
- ATP [cytosol] + CoA [cytosol] + H+ [extracellular space] + Hexanoate [extracellular space] => 2 H+ [cytosol] + AMP [cytosol] + PPi [cytosol] + Hexanoyl-CoA [cytosol]. fatty-acid-CoA ligase (hexanoate transport via vectoral Co-A coupling) (EC 6.2.1.2, 6.2.1.3), encoded by CP000139_1_1513 or CP000139_1_2746 or CP000139_1_9.
- ATP [cytosol] + CoA [cytosol] + H+ [extracellular space] + octanoate [extracellular space] => 2 H+ [cytosol] + AMP [cytosol] + PPi [cytosol] + Octanoyl-CoA [cytosol]. fatty-acid-CoA ligase (octanoate transport via vectoral Co-A coupling) (EC 6.2.1.2, 6.2.1.3), encoded by CP000139_1_1513 or CP000139_1_2746 or CP000139_1_9.
- ATP + CoA + octadecynoate => AMP + PPi + Octadecynoyl-CoA in the cytosol. fatty-acid--CoA ligase (octadecynoate) (EC 6.2.1.2, 6.2.1.3), encoded by CP000139_1_1513 or CP000139_1_2746 or CP000139_1_9.
- H2O + Octadecanoyl-ACP => H+ + ACP + ocdca in the cytosol. fatty-acyl-ACP hydrolase (EC 3.1.2.14), no gene assigned.
- ATP + CoA + ocdca => H+ + AMP + PPi + strcoa in the cytosol. acyl-coenzyme A ligase (EC 6.2.1.2, 6.2.1.3), encoded by CP000139_1_1513 or CP000139_1_2746 or CP000139_1_9. MetaNetX MNXR99164.
- ATP + CoA + Fatty acid (Iso-C16:1) <=> H+ + AMP + PPi + Iso-C16:1 CoA in the cytosol. fatty-acid--CoA ligase (Iso-C16:1) (EC 6.2.1.2, 6.2.1.3), encoded by CP000139_1_1513 or CP000139_1_2746 or CP000139_1_9.
- ATP + CoA + Fatty acid (Anteiso-C17:1) <=> H+ + AMP + PPi + Anteiso-C17:1 CoA in the cytosol. fatty-acid--CoA ligase (anteiso-C17:1) (EC 6.2.1.2, 6.2.1.3), encoded by CP000139_1_1513 or CP000139_1_2746 or CP000139_1_9.
- ATP + CoA + Fatty acid (Iso-C17:1) <=> H+ + AMP + PPi + Iso-C17:1 CoA in the cytosol. fatty-acid--CoA ligase (Iso-C17:1) (EC 6.2.1.2, 6.2.1.3), encoded by CP000139_1_1513 or CP000139_1_2746 or CP000139_1_9.
- ATP + CoA + fa1 => AMP + PPi + Iso-C14:0 CoA in the cytosol. fatty-acid--CoA ligase (Iso-C14:0) (EC 6.2.1.2, 6.2.1.3), encoded by CP000139_1_1513 or CP000139_1_2746 or CP000139_1_9.
- ATP + CoA + fa4 => AMP + PPi + Anteiso-C15:0 CoA in the cytosol. fatty-acid--CoA ligase (anteiso-C15:0) (EC 6.2.1.2, 6.2.1.3), encoded by CP000139_1_1513 or CP000139_1_2746 or CP000139_1_9.
- ATP + CoA + fa3 => AMP + PPi + Iso-C15:0 CoA in the cytosol. fatty-acid--CoA ligase (Iso-C15:0) (EC 6.2.1.2, 6.2.1.3), encoded by CP000139_1_1513 or CP000139_1_2746 or CP000139_1_9.
- ATP + CoA + fa6 => AMP + PPi + Iso-C16:0 CoA in the cytosol. fatty-acid--CoA ligase (Iso-C16:0) (EC 6.2.1.2, 6.2.1.3), encoded by CP000139_1_1513 or CP000139_1_2746 or CP000139_1_9.
- ATP + CoA + fa11 => AMP + PPi + Iso-C17:0 CoA in the cytosol. fatty-acid--CoA ligase (Iso-C17:0) (EC 6.2.1.2, 6.2.1.3), encoded by CP000139_1_1513 or CP000139_1_2746 or CP000139_1_9.
- ATP + CoA + Oleate => H+ + AMP + PPi + cis-octadec-9-enoyl-coa in the cytosol. acyl coa transferase (c18:1(c9)) (EC 6.2.1.2, 6.2.1.3), encoded by CP000139_1_1513 or CP000139_1_2746 or CP000139_1_9. MetaNetX MNXR122919.
- 12 H+ + 8 NADPH + 4 Malonyl-acyl-carrierprotein- + Iso-C6:0 ACP => 4 CO2 + 4 H2O + 8 NADP + 4 ACP + Iso-C14:0 ACP in the cytosol. b-ketoacyl synthetase (Iso-C14:0) (EC 2.3.1.179, 2.3.1.41), encoded by CP000139_1_1023 or CP000139_1_1031 or CP000139_1_1062.
- 12 H+ + 8 NADPH + 4 Malonyl-acyl-carrierprotein- + Iso-C7:0 ACP => 4 CO2 + 4 H2O + 8 NADP + 4 ACP + iso-C15:0 ACP in the cytosol. b-ketoacyl synthetase (Iso-C15:0) (EC 2.3.1.179, 2.3.1.41), encoded by CP000139_1_1023 or CP000139_1_1031 or CP000139_1_1062.
- 15 H+ + 10 NADPH + 5 Malonyl-acyl-carrierprotein- + Fatty Acid (n-C5:0 ACP) => 5 CO2 + 5 H2O + 10 NADP + 5 ACP + pentadecanoyl-ACP (n-C15:0ACP) in the cytosol. b-ketoacyl synthetase (C15:0) (EC 2.3.1.179, 2.3.1.41), encoded by CP000139_1_1023 or CP000139_1_1031 or CP000139_1_1062.
- 15 H+ + 10 NADPH + 5 Malonyl-acyl-carrierprotein- + Iso-C6:0 ACP => 5 CO2 + 5 H2O + 10 NADP + 5 ACP + Iso-C16:0 ACP in the cytosol. b-ketoacyl synthetase (Iso-C16:0) (EC 2.3.1.179, 2.3.1.41), encoded by CP000139_1_1023 or CP000139_1_1031 or CP000139_1_1062.
- 18 H+ + 12 NADPH + 6 Malonyl-acyl-carrierprotein- + Fatty Acid (n-C5:0 ACP) => 6 CO2 + 6 H2O + 12 NADP + 6 ACP + heptadecanoyl-ACP (n-C17:0ACP) in the cytosol. b-ketoacyl synthetase (C17:0) (EC 2.3.1.179, 2.3.1.41), encoded by CP000139_1_1023 or CP000139_1_1031 or CP000139_1_1062.
- H2O + Stearoyl-[acyl-carrier protein] => H+ + ACP + ocdca in the cytosol. RXN-9548 (EC 3.1.2.14), no gene assigned.

Genes: CP000139_1_1513, CP000139_1_2746, CP000139_1_9, CP000139_1_102, CP000139_1_397, CP000139_1_1022, CP000139_1_1023, CP000139_1_1031, CP000139_1_1062, CP000139_1_467, CP000139_1_2818, CP000139_1_2510, CP000139_1_3055